One subsystem of Mus musculus (SchroederLabWSU/ecMMU1868-TPS), a genome-scale metabolic model of Mus musculus: 263 reactions and 13 genes (part 1 of 2).

1. Transport of 3-Hydroxy-Adipate, Peroxisomal
   3-Hydroxy-Adipate [peroxisome] -> 3-Hydroxy-Adipate [cytoplasm]

2. Transportof 3-Hydroxy-Sebacic Acid, Peroxisomal
   3-Hydroxy-Sebacic Acid [peroxisome] -> 3-Hydroxy-Sebacic Acid [cytoplasm]

3. Transport of 3-Hydoxy-Suberic Acid, Peroxisomal
   3-Hydoxy-Suberic Acid [peroxisome] -> 3-Hydoxy-Suberic Acid [cytoplasm]

4. ADP transporter, peroxisomal
   ADP [cytoplasm] -> ADP [peroxisome]
   MetaNetX MNXR95484

5. ADP transporter, peroxisomal (reversible)
   ADP [peroxisome] -> ADP [cytoplasm]
   MetaNetX MNXR95484

6. AMP transporter, peroxisome
   AMP [cytoplasm] -> AMP [peroxisome]
   MetaNetX MNXR95830

7. AMP transporter, peroxisome (reversible)
   AMP [peroxisome] -> AMP [cytoplasm]
   MetaNetX MNXR95830

8. ATP transporter, peroxisomal
   ATP [cytoplasm] -> ATP [peroxisome]
   MetaNetX MNXR96140

9. ATP transporter, peroxisomal (reversible)
   ATP [peroxisome] -> ATP [cytoplasm]
   MetaNetX MNXR96140

10. CO2 peroxisomal transport
   CO2 [cytoplasm] -> CO2 [peroxisome]
   MetaNetX MNXR96810

11. CO2 peroxisomal transport (reversible)
   CO2 [peroxisome] -> CO2 [cytoplasm]
   MetaNetX MNXR96810

12. Coenzyme A transport, peroxisomal
   CoA [cytoplasm] -> CoA [peroxisome]
   MetaNetX MNXR96815

13. Coenzyme A transport, peroxisomal (reversible)
   CoA [peroxisome] -> CoA [cytoplasm]
   MetaNetX MNXR96815

14. Transport of 13-Docosenoylcoa into Peroxisomes
   ATP [cytoplasm] + 13-Docosenoyl Coenzyme A [cytoplasm] + H2O [cytoplasm] + 0.0505302 prot_P48410 [cytoplasm] + 0.0159321 prot_Q3UYE0 [cytoplasm] -> ADP [cytoplasm] + 13-Docosenoyl Coenzyme A [peroxisome] + H+ [cytoplasm] + Orthophosphate [cytoplasm]
   Genes: Abcd1 and Abcd2

15. Transport of behenoylcoa into peroxisomes
   ATP [cytoplasm] + Docosanoyl Coenzyme A [cytoplasm] + H2O [cytoplasm] + 3.43007 prot_P48410 [cytoplasm] + 1.08149 prot_Q3UYE0 [cytoplasm] -> ADP [cytoplasm] + Docosanoyl Coenzyme A [peroxisome] + H+ [cytoplasm] + Orthophosphate [cytoplasm]
   Genes: Abcd1 and Abcd2
   MetaNetX MNXR97683

16. FADH2 transport, glyoxysome
   FADH2 [cytoplasm] -> FADH2 [peroxisome]
   MetaNetX MNXR99212

17. FADH2 transport, glyoxysome (reversible)
   FADH2 [peroxisome] -> FADH2 [cytoplasm]
   MetaNetX MNXR99212

18. FAD transport by free diffusion, glyoxysome
   FAD [cytoplasm] -> FAD [peroxisome]
   MetaNetX MNXR99217

19. FAD transport by free diffusion, glyoxysome (reversible)
   FAD [peroxisome] -> FAD [cytoplasm]
   MetaNetX MNXR99217

20. Glycolate transport, glyoxysome
   Glycolate [cytoplasm] -> Glycolate [peroxisome]
   Rhea 29447, 29448; MetaNetX MNXR100333

21. Hydrogen peroxide transport via diffusion, glyoxysome
   Hydrogen Peroxide [cytoplasm] -> Hydrogen Peroxide [peroxisome]
   MetaNetX MNXR98640

22. Hydrogen peroxide transport via diffusion, glyoxysome (reversible)
   Hydrogen Peroxide [peroxisome] -> Hydrogen Peroxide [cytoplasm]
   MetaNetX MNXR98640

23. H2O transport  peroxisomal
   H2O [cytoplasm] -> H2O [peroxisome]
   Rhea 29667, 29668; MetaNetX MNXR98641

24. H2O transport  peroxisomal (reversible)
   H2O [peroxisome] -> H2O [cytoplasm]
   Rhea 29667, 29668; MetaNetX MNXR98641

25. Cholate Coenzyme A Ligase
   Cholate [peroxisome] + 157.146 prot_Q4LDG0 [cytoplasm] -> Cholate [cytoplasm]
   Genes: Slc27a5

26. Cholate Coenzyme A Ligase
   Cholate [peroxisome] + 7.84706 prot_O35488 [cytoplasm] -> Cholate [cytoplasm]
   Genes: Slc27a2

27. HMR 1758
   25(R)Tetrahca Coenzyme A [cytoplasm] -> 25(R)Tetrahca Coenzyme A [peroxisome]

28. HMR 1759
   3,7,24Thca Coenzyme A [cytoplasm] -> 3,7,24Thca Coenzyme A [peroxisome]

29. HMR 3023
   17Z-Hexacosenoyl Coenzyme A [cytoplasm] + 0.0505302 prot_P48410 [cytoplasm] -> 17Z-Hexacosenoyl Coenzyme A [peroxisome]
   Genes: Abcd1

30. HMR 3478
   Phytanate [cytoplasm] -> Phytanate [peroxisome]

31. Hypoxanthine diffusion in peroxisome
   Hypoxanthine [cytoplasm] -> Hypoxanthine [peroxisome]
   MetaNetX MNXR100749

32. H transporter, peroxisome
   H+ [cytoplasm] -> H+ [peroxisome]
   Rhea 34979, 34980; MetaNetX MNXR100765

33. H transporter, peroxisome (reversible)
   H+ [peroxisome] -> H+ [cytoplasm]
   Rhea 34979, 34980; MetaNetX MNXR100765

34. L-lysine transport, peroxisomal (irreversible)
   L-Lysine [cytoplasm] -> L-Lysine [peroxisome]
   MetaNetX MNXR101269

35. NADH transporter, peroxisome
   NADH [cytoplasm] -> NADH [peroxisome]
   MetaNetX MNXR101881

36. NADPH transport, glyoxysome
   NADPH [cytoplasm] -> NADPH [peroxisome]
   MetaNetX MNXR101894

37. NADP transport, glyoxysome
   NADP+ [peroxisome] -> NADP+ [cytoplasm]
   MetaNetX MNXR101896

38. Nad transport, glycosomal
   NAD+ [peroxisome] -> NAD+ [cytoplasm]
   MetaNetX MNXR101900

39. Nad transport, glycosomal (reversible)
   NAD+ [cytoplasm] -> NAD+ [peroxisome]
   MetaNetX MNXR101900

40. Sodium transport via diffusion (perioxisome)
   Sodium [cytoplasm] -> Sodium [peroxisome]
   Rhea 34963, 34964; MetaNetX MNXR101804

41. Sodium transport via diffusion (perioxisome) (reversible)
   Sodium [peroxisome] -> Sodium [cytoplasm]
   Rhea 34963, 34964; MetaNetX MNXR101804

42. Ammonia peroxisomal transport
   Ammonium [cytoplasm] -> Ammonium [peroxisome]
   Rhea 28747, 28748; MetaNetX MNXR101950

43. Ammonia peroxisomal transport (reversible)
   Ammonium [peroxisome] -> Ammonium [cytoplasm]
   Rhea 28747, 28748; MetaNetX MNXR101950

44. O2 transport glycosome
   Oxygen [cytoplasm] -> Oxygen [peroxisome]
   MetaNetX MNXR102090

45. O2 transport glycosome (reversible)
   Oxygen [peroxisome] -> Oxygen [cytoplasm]
   MetaNetX MNXR102090

46. Oxalate transport out of peroxisome
   Oxalate [peroxisome] -> Oxalate [cytoplasm]
   MetaNetX MNXR102238

47. Phosphate transporter, peroxisome
   Orthophosphate [cytoplasm] -> Orthophosphate [peroxisome]
   Rhea 32823, 32824; MetaNetX MNXR102871

48. Phosphate transporter, peroxisome (reversible)
   Orthophosphate [peroxisome] -> Orthophosphate [cytoplasm]
   Rhea 32823, 32824; MetaNetX MNXR102871

49. Diphosphate transporter, peroxisome
   Diphosphate [cytoplasm] -> Diphosphate [peroxisome]
   MetaNetX MNXR103112

50. Diphosphate transporter, peroxisome (reversible)
   Diphosphate [peroxisome] -> Diphosphate [cytoplasm]
   MetaNetX MNXR103112

51. Sarcosine transport (peroxisomal)
   Sarcosine [cytoplasm] -> Sarcosine [peroxisome]
   MetaNetX MNXR104273

52. Transport of stearidonylcoa into peroxisomes.
   ATP [cytoplasm] + H2O [cytoplasm] + 7.65997 prot_P48410 [cytoplasm] + Stearidonoyl Coenzyme A [cytoplasm] -> ADP [cytoplasm] + H+ [cytoplasm] + Orthophosphate [cytoplasm] + Stearidonoyl Coenzyme A [peroxisome]
   Genes: Abcd1
   MetaNetX MNXR104601

53. Urate export from peroxisome
   Urate [peroxisome] -> Urate [cytoplasm]
   MetaNetX MNXR105145

54. Xanthine diffusion in peroxisome
   Xanthine [cytoplasm] -> Xanthine [peroxisome]
   MetaNetX MNXR105226

55. Neurotransmitter:Sodium Symporter (NSS) TCDB:2.A.22.3.3
   0.256888 prot_O35316 [cytoplasm] + Taurine [cytoplasm] -> Taurine [peroxisome]
   Genes: Slc6a6
   MetaNetX MNXR104733

56. Postulated transport reaction
   ATP [endoplasmic_reticulum] + 3Alpha,7Alpha-Dihydroxy-5Beta-Cholestanoyl Coenzyme A [endoplasmic_reticulum] + H2O [endoplasmic_reticulum] -> ADP [endoplasmic_reticulum] + 3Alpha,7Alpha-Dihydroxy-5Beta-Cholestanoyl Coenzyme A [peroxisome] + H+ [endoplasmic_reticulum] + Orthophosphate [endoplasmic_reticulum]
   MetaNetX MNXR105423

57. HMR 1701 (reversible)
   3Alpha,7Alpha-Dihydroxy-5Beta-Cholestanoyl Coenzyme A [peroxisome] -> 3Alpha,7Alpha-Dihydroxy-5Beta-Cholestanoyl Coenzyme A [cytoplasm]

58. HMR 1701
   3Alpha,7Alpha-Dihydroxy-5Beta-Cholestanoyl Coenzyme A [cytoplasm] -> 3Alpha,7Alpha-Dihydroxy-5Beta-Cholestanoyl Coenzyme A [peroxisome]

59. Postulated transport reaction
   ATP [endoplasmic_reticulum] + (25R)-3Alpha,7Alpha,12Alpha-Trihydroxy-5Beta-Cholestan-26-Oyl Coenzyme A [endoplasmic_reticulum] + H2O [endoplasmic_reticulum] -> ADP [endoplasmic_reticulum] + (25R)-3Alpha,7Alpha,12Alpha-Trihydroxy-5Beta-Cholestan-26-Oyl Coenzyme A [peroxisome] + H+ [endoplasmic_reticulum] + Orthophosphate [endoplasmic_reticulum]
   MetaNetX MNXR105424

60. 7Alpha-Hydroxycholest-4-En-3-One 12Alpha-Hydroxylase (reversible)
   (25R)-3Alpha,7Alpha,12Alpha-Trihydroxy-5Beta-Cholestan-26-Oyl Coenzyme A [peroxisome] + 2.2834 prot_O88962 [cytoplasm] -> (25R)-3Alpha,7Alpha,12Alpha-Trihydroxy-5Beta-Cholestan-26-Oyl Coenzyme A [cytoplasm]
   Genes: Cyp8b1

61. 7Alpha-Hydroxycholest-4-En-3-One 12Alpha-Hydroxylase
   (25R)-3Alpha,7Alpha,12Alpha-Trihydroxy-5Beta-Cholestan-26-Oyl Coenzyme A [cytoplasm] + 2.2834 prot_O88962 [cytoplasm] -> (25R)-3Alpha,7Alpha,12Alpha-Trihydroxy-5Beta-Cholestan-26-Oyl Coenzyme A [peroxisome]
   Genes: Cyp8b1

62. ATP-binding Cassette (ABC) TCDB:3.A.1.203.3
   Arachidonate [cytoplasm] + ATP [cytoplasm] + H2O [cytoplasm] + 3.43873 prot_P48410 [cytoplasm] -> ADP [cytoplasm] + Arachidonate [peroxisome] + H+ [cytoplasm] + Orthophosphate [cytoplasm]
   Genes: Abcd1
   MetaNetX MNXR105486

63. ATP-binding Cassette (ABC) TCDB:3.A.1.203.3
   ATP [cytoplasm] + H2O [cytoplasm] + Linoleic Coenzyme A [cytoplasm] + 7.95362 prot_P48410 [cytoplasm] -> ADP [cytoplasm] + H+ [cytoplasm] + Linoleic Coenzyme A [peroxisome] + Orthophosphate [cytoplasm]
   Genes: Abcd1
   MetaNetX MNXR106314

64. ATP-binding Cassette (ABC) TCDB:3.A.1.203.1
   ATP [cytoplasm] + 3Alpha,7Alpha-Dihydroxy-5Beta-Cholestanate [cytoplasm] + H2O [cytoplasm] + 278.054 prot_P55096 [cytoplasm] -> ADP [cytoplasm] + 3Alpha,7Alpha-Dihydroxy-5Beta-Cholestanate [peroxisome] + H+ [cytoplasm] + Orthophosphate [cytoplasm]
   Genes: Abcd3
   MetaNetX MNXR106327

65. Lipid, flip-flop intracellular transport (reversible)
   3Alpha,7Alpha-Dihydroxy-5Beta-Cholestanate [peroxisome] -> 3Alpha,7Alpha-Dihydroxy-5Beta-Cholestanate [mitochondrion]
   MetaNetX MNXR97377

66. Lipid, flip-flop intracellular transport
   3Alpha,7Alpha-Dihydroxy-5Beta-Cholestanate [mitochondrion] -> 3Alpha,7Alpha-Dihydroxy-5Beta-Cholestanate [peroxisome]
   MetaNetX MNXR97377

67. Transport of 5-Amino-2-Oxopentanoic Acid, Peroxisome
   5-Amino-2-Oxopentanoic Acid [peroxisome] -> 5-Amino-2-Oxopentanoic Acid [cytoplasm]

68. Transport of 5-Amino-2-Oxopentanoic Acid, Peroxisome (reversible)
   5-Amino-2-Oxopentanoic Acid [cytoplasm] -> 5-Amino-2-Oxopentanoic Acid [peroxisome]

69. Transport of 5-Guanidino-2-Oxopentanoic Acid, Peroxisomal
   5-Guanidino-2-Oxopentanoic Acid [peroxisome] -> 5-Guanidino-2-Oxopentanoic Acid [cytoplasm]

70. Transport of 5-Guanidino-2-Oxopentanoic Acid, Peroxisomal (reversible)
   5-Guanidino-2-Oxopentanoic Acid [cytoplasm] -> 5-Guanidino-2-Oxopentanoic Acid [peroxisome]

71. Acetoacetate transport via diffusion, glyoxysome
   Acetoacetate [cytoplasm] -> Acetoacetate [peroxisome]
   Rhea 29751, 29752; MetaNetX MNXR95208

72. Acetoacetate transport via diffusion, glyoxysome (reversible)
   Acetoacetate [peroxisome] -> Acetoacetate [cytoplasm]
   Rhea 29751, 29752; MetaNetX MNXR95208

73. Acetaldehyde transport via diffusion, glyoxysome
   Acetaldehyde [peroxisome] -> Acetaldehyde [cytoplasm]
   MetaNetX MNXR95212

74. Acetaldehyde transport via diffusion, glyoxysome (reversible)
   Acetaldehyde [cytoplasm] -> Acetaldehyde [peroxisome]
   MetaNetX MNXR95212

75. Acetylcarnitine transport out of peroxisome
   O-Acetylcarnitine [peroxisome] + 5.04003 prot_Q7TPW6 [cytoplasm] -> O-Acetylcarnitine [cytoplasm]
   Genes: Slc25a20
   MetaNetX MNXR95412

76. Acetylcarnitine transport out of peroxisome (reversible)
   O-Acetylcarnitine [cytoplasm] + 5.04003 prot_Q7TPW6 [cytoplasm] -> O-Acetylcarnitine [peroxisome]
   Genes: Slc25a20
   MetaNetX MNXR95412

77. Carnitine acetylcarnitine carrier  peroxisomal
   O-Acetylcarnitine [peroxisome] + L-Carnitine [cytoplasm] + 0.195369 prot_H7BX88 [cytoplasm] -> O-Acetylcarnitine [cytoplasm] + L-Carnitine [peroxisome]
   Genes: Crat
   Rhea 49908, 49909; MetaNetX MNXR96898

78. Esterification of Butyrylcoa to Butyrylcarnitine for Transport
   Butanoyl Coenzyme A [peroxisome] + L-Carnitine [peroxisome] + 5.96708 prot_Q9QZZ3 [cytoplasm] -> Butyryl Carnitine [peroxisome] + CoA [peroxisome]
   Genes: Crot

79. Transport of Bytyrylcarnitine from Peroxisomes
   Butyryl Carnitine [peroxisome] + 0.984743 prot_Q7TPW6 [cytoplasm] -> Butyryl Carnitine [cytoplasm]
   Genes: Slc25a20

80. Transport of Bytyrylcarnitine from Peroxisomes (reversible)
   Butyryl Carnitine [cytoplasm] + 0.984743 prot_Q7TPW6 [cytoplasm] -> Butyryl Carnitine [peroxisome]
   Genes: Slc25a20

81. Esterification of Butyrylcoa to Butyrylcarnitine for Transport (reversible)
   Butyryl Carnitine [peroxisome] + CoA [peroxisome] + 13.859 prot_Q9QZZ3 [cytoplasm] -> Butanoyl Coenzyme A [peroxisome] + L-Carnitine [peroxisome]
   Genes: Crot

82. Esterification of Of Hexanoylcoa for Transport into Cytosol
   L-Carnitine [peroxisome] + Hexanoyl Coenzyme A (N-C6:0Coenzyme A) [peroxisome] + 9.24763 prot_Q9QZZ3 [cytoplasm] -> Hexanoyl Carnitine [peroxisome] + CoA [peroxisome]
   Genes: Crot

83. Esterification of Of Hexanoylcoa for Transport into Cytosol (reversible)
   Hexanoyl Carnitine [peroxisome] + CoA [peroxisome] + 3.49174 prot_Q9QZZ3 [cytoplasm] -> L-Carnitine [peroxisome] + Hexanoyl Coenzyme A (N-C6:0Coenzyme A) [peroxisome]
   Genes: Crot

84. Carnitine transport into peroxsiome (reversible)
   L-Carnitine [peroxisome] -> L-Carnitine [cytoplasm]
   Rhea 34959, 34960; MetaNetX MNXR96906

85. Carnitine-propcarnitine carrier, peroxisomal
   L-Carnitine [cytoplasm] + O-Propanoylcarnitine [peroxisome] -> L-Carnitine [peroxisome] + O-Propanoylcarnitine [cytoplasm]
   MetaNetX MNXR96897

86. Facilitated diffusion (reversible)
   L-Carnitine [peroxisome] + L-Palmitoylcarnitine [cytoplasm] -> L-Carnitine [cytoplasm] + L-Palmitoylcarnitine [peroxisome]
   MetaNetX MNXR105417

87. Carnitine transport into peroxsiome
   L-Carnitine [cytoplasm] -> L-Carnitine [peroxisome]
   Rhea 34959, 34960; MetaNetX MNXR96906

88. Facilitated diffusion
   Malonyl-Carnitin [cytoplasm] + L-Carnitine [peroxisome] -> Malonyl-Carnitin [peroxisome] + L-Carnitine [cytoplasm]
   MetaNetX MNXR105420

89. COT Facilitated diffusion
   Octanoyl Carnitine [peroxisome] + L-Carnitine [cytoplasm] + 9.24763 prot_Q9QZZ3 [cytoplasm] -> Octanoyl Carnitine [cytoplasm] + L-Carnitine [peroxisome]
   Genes: Crot
   MetaNetX MNXR105416

90. Facilitated diffusion
   L-Carnitine [cytoplasm] + L-Palmitoylcarnitine [peroxisome] -> L-Carnitine [peroxisome] + L-Palmitoylcarnitine [cytoplasm]
   MetaNetX MNXR105417

91. Facilitated diffusion
   L-Carnitine [cytoplasm] + Linoleyl Carnitine [peroxisome] -> L-Carnitine [peroxisome] + Linoleyl Carnitine [cytoplasm]
   MetaNetX MNXR105419

92. Facilitated diffusion
   C20:4 Carnitine [endoplasmic_reticulum] + L-Carnitine [cytoplasm] -> C20:4 Carnitine [cytoplasm] + L-Carnitine [endoplasmic_reticulum]
   MetaNetX MNXR105421

93. Facilitated diffusion (reversible)
   C20:4 Carnitine [cytoplasm] + L-Carnitine [endoplasmic_reticulum] -> C20:4 Carnitine [endoplasmic_reticulum] + L-Carnitine [cytoplasm]
   MetaNetX MNXR105421

94. Transport of Hexanoate, Peroxisome
   Hexanoyl Coenzyme A (N-C6:0Coenzyme A) [peroxisome] -> Hexanoyl Coenzyme A (N-C6:0Coenzyme A) [cytoplasm]

95. Transport of Hexanoate, Peroxisome (reversible)
   Hexanoyl Coenzyme A (N-C6:0Coenzyme A) [cytoplasm] -> Hexanoyl Coenzyme A (N-C6:0Coenzyme A) [peroxisome]

96. Transport of Hexanoylcarnitine into Cytosol
   Hexanoyl Carnitine [peroxisome] + 3.90184 prot_Q7TPW6 [cytoplasm] -> Hexanoyl Carnitine [cytoplasm]
   Genes: Slc25a20

97. Transport of Hexanoylcarnitine into Cytosol (reversible)
   Hexanoyl Carnitine [cytoplasm] + 3.90184 prot_Q7TPW6 [cytoplasm] -> Hexanoyl Carnitine [peroxisome]
   Genes: Slc25a20

98. Acetate transport  peroxisomal
   Acetate [cytoplasm] -> Acetate [peroxisome]
   Rhea 27814, 27815; MetaNetX MNXR95431

99. Acetate transport  peroxisomal (reversible)
   Acetate [peroxisome] -> Acetate [cytoplasm]
   Rhea 27814, 27815; MetaNetX MNXR95431

100. Fatty acid intracellular transport
   Adrenoyl Coenzyme A [cytoplasm] -> Adrenoyl Coenzyme A [peroxisome]
   MetaNetX MNXR95485

101. Fatty acid intracellular transport (reversible)
   Adrenoyl Coenzyme A [peroxisome] -> Adrenoyl Coenzyme A [cytoplasm]
   MetaNetX MNXR95485

102. Dicarboxylate/tricarboxylate carrier (akg:icit), mitochondrial
   2-Oxoglutarate [cytoplasm] + Isocitric Acid [mitochondrion] + 0.081888 prot_F6VVY4 [cytoplasm] -> 2-Oxoglutarate [mitochondrion] + Isocitric Acid [cytoplasm]
   Genes: Slc25a1
   MetaNetX MNXR95658

103. Dicarboxylate/tricarboxylate carrier (akg:icit), mitochondrial (reversible)
   2-Oxoglutarate [mitochondrion] + Isocitric Acid [cytoplasm] + 0.081888 prot_F6VVY4 [cytoplasm] -> 2-Oxoglutarate [cytoplasm] + Isocitric Acid [mitochondrion]
   Genes: Slc25a1
   MetaNetX MNXR95658

104. AKG transporter  peroxisome
   2-Oxoglutarate [cytoplasm] -> 2-Oxoglutarate [peroxisome]
   MetaNetX MNXR95663

105. AKG transporter  peroxisome (reversible)
   2-Oxoglutarate [peroxisome] -> 2-Oxoglutarate [cytoplasm]
   MetaNetX MNXR95663

106. Active transport
   2-Oxoglutarate [cytoplasm] + Isocitric Acid [peroxisome] -> 2-Oxoglutarate [peroxisome] + Isocitric Acid [cytoplasm]
   MetaNetX MNXR95658

107. Active transport (reversible)
   2-Oxoglutarate [peroxisome] + Isocitric Acid [cytoplasm] -> 2-Oxoglutarate [cytoplasm] + Isocitric Acid [peroxisome]
   MetaNetX MNXR95658

108. Isocitrate shuttle
   Isocitric Acid [peroxisome] -> Isocitric Acid [cytoplasm]

109. Isocitrate shuttle (reversible)
   Isocitric Acid [cytoplasm] -> Isocitric Acid [peroxisome]

110. Fatty acid intracellular transport
   Arachidoyl Coenzyme A [cytoplasm] -> Arachidoyl Coenzyme A [peroxisome]
   MetaNetX MNXR95914

111. Fatty acid intracellular transport (reversible)
   Arachidoyl Coenzyme A [peroxisome] -> Arachidoyl Coenzyme A [cytoplasm]
   MetaNetX MNXR95914

112. Fatty acid intracellular transport
   Arachidonoyl Coenzyme A [cytoplasm] -> Arachidonoyl Coenzyme A [peroxisome]
   MetaNetX MNXR95917

113. Fatty acid intracellular transport (reversible)
   Arachidonoyl Coenzyme A [peroxisome] -> Arachidonoyl Coenzyme A [cytoplasm]
   MetaNetX MNXR95917

114. ATP-binding Cassette (ABC) TCDB:3.A.1.203.3
   Arachidonoyl Coenzyme A [cytoplasm] + ATP [cytoplasm] + H2O [cytoplasm] + 7.28591 prot_P48410 [cytoplasm] -> ADP [cytoplasm] + Arachidonoyl Coenzyme A [peroxisome] + H+ [cytoplasm] + Orthophosphate [cytoplasm]
   Genes: Abcd1
   MetaNetX MNXR106315

115. Transport of D-Arginine, Peroxisome
   D-Arginine [cytoplasm] -> D-Arginine [peroxisome]

116. Transport of D-Arginine, Peroxisome (reversible)
   D-Arginine [peroxisome] -> D-Arginine [cytoplasm]

117. D-aspartate transport, peroxisomal
   D-Aspartate [peroxisome] -> D-Aspartate [cytoplasm]
   MetaNetX MNXR96081

118. D-aspartate transport, peroxisomal (reversible)
   D-Aspartate [cytoplasm] -> D-Aspartate [peroxisome]
   MetaNetX MNXR96081

119. Transprot of Taurolithocholate, Peroxisomal
   Taurolithocholate [cytoplasm] -> Taurolithocholate [peroxisome]

120. Transprot of Taurolithocholate, Peroxisomal (reversible)
   Taurolithocholate [peroxisome] -> Taurolithocholate [cytoplasm]

121. Transport of Lithocholate, Intracellular
   Lithocholate [peroxisome] -> Lithocholate [cytoplasm]

122. Transport of Lithocholate, Intracellular (reversible)
   Lithocholate [cytoplasm] -> Lithocholate [peroxisome]

123. Fatty acid intracellular transport
   Cervonyl Coenzyme A [cytoplasm] -> Cervonyl Coenzyme A [peroxisome]
   MetaNetX MNXR96402

124. Fatty acid intracellular transport (reversible)
   Cervonyl Coenzyme A [peroxisome] -> Cervonyl Coenzyme A [cytoplasm]
   MetaNetX MNXR96402

125. Transport of dimethylnonanoylcarnitine from peroxisomes to cytosol
   4,8-Dimethylnonanoyl Carnitine [peroxisome] + 4.39659 prot_Q7TPW6 [cytoplasm] -> 4,8-Dimethylnonanoyl Carnitine [cytoplasm]
   Genes: Slc25a20
   MetaNetX MNXR96433

126. Transport of dimethylnonanoylcarnitine from peroxisomes to cytosol (reversible)
   4,8-Dimethylnonanoyl Carnitine [cytoplasm] + 4.39659 prot_Q7TPW6 [cytoplasm] -> 4,8-Dimethylnonanoyl Carnitine [peroxisome]
   Genes: Slc25a20
   MetaNetX MNXR96433

127. Carnitine transport peroxisome to mitochondria
   4,8-Dimethylnonanoyl Carnitine [peroxisome] -> 4,8-Dimethylnonanoyl Carnitine [mitochondrion]
   MetaNetX MNXR96433

128. Carnitine transport peroxisome to mitochondria (reversible)
   4,8-Dimethylnonanoyl Carnitine [mitochondrion] -> 4,8-Dimethylnonanoyl Carnitine [peroxisome]
   MetaNetX MNXR96433

129. Fatty acid intracellular transport
   Docosa-7,10,13,16,19-All-Cis-Pentaenoyl Coenzyme A [cytoplasm] -> Docosa-7,10,13,16,19-All-Cis-Pentaenoyl Coenzyme A [peroxisome]
   MetaNetX MNXR96770

130. Fatty acid intracellular transport (reversible)
   Docosa-7,10,13,16,19-All-Cis-Pentaenoyl Coenzyme A [peroxisome] -> Docosa-7,10,13,16,19-All-Cis-Pentaenoyl Coenzyme A [cytoplasm]
   MetaNetX MNXR96770

131. Fatty acid intracellular transport
   (4Z,7Z,10Z,13Z,16Z)-Docosapentaenoyl Coenzyme A [cytoplasm] -> (4Z,7Z,10Z,13Z,16Z)-Docosapentaenoyl Coenzyme A [peroxisome]
   MetaNetX MNXR97194

132. Fatty acid intracellular transport (reversible)
   (4Z,7Z,10Z,13Z,16Z)-Docosapentaenoyl Coenzyme A [peroxisome] -> (4Z,7Z,10Z,13Z,16Z)-Docosapentaenoyl Coenzyme A [cytoplasm]
   MetaNetX MNXR97194

133. Transport of docosapentenoylcoa into peroxisomes.
   ATP [cytoplasm] + (4Z,7Z,10Z,13Z,16Z)-Docosapentaenoyl Coenzyme A [cytoplasm] + H2O [cytoplasm] + 0.0505302 prot_P48410 [cytoplasm] + 0.0159321 prot_Q3UYE0 [cytoplasm] -> ADP [cytoplasm] + (4Z,7Z,10Z,13Z,16Z)-Docosapentaenoyl Coenzyme A [peroxisome] + H+ [cytoplasm] + Orthophosphate [cytoplasm]
   Genes: Abcd1 and Abcd2
   MetaNetX MNXR97195

Subsystem: Transport, peroxisomal